formaldehyde assimilation II (assimilatory RuMP Cycle) in an organism or community that the file does not name
Subsystem of bin.57 (ParkinsonLab/Chicken_microbiome), a genome-scale metabolic model of an organism or community that the file does not name. It holds 18 reactions and 2 genes.

1. ATP:D-fructose-6-phosphate 1-phosphotransferase (rxn00545_c0), EC 2.7.1.11
   ATP + D-fructose-6-phosphate → ADP + H+ + D-fructose-1,6-bisphosphate  (cytosol)
   Genes: k141_691421_1087_143

2. CTP:D-fructose-6-phosphate 1-phosphotransferase (rxn00554_c0), EC 2.7.1.11
   CTP + D-fructose-6-phosphate → H+ + CDP + D-fructose-1,6-bisphosphate  (cytosol)
   Genes: k141_691421_1087_143

3. UTP:D-fructose-6-phosphate 1-phosphotransferase (rxn00556_c0), EC 2.7.1.11
   UTP + D-fructose-6-phosphate → H+ + UDP + D-fructose-1,6-bisphosphate  (cytosol)
   Genes: k141_691421_1087_143

4. ITP:D-fructose-6-phosphate 1-phosphotransferase (rxn00557_c0), EC 2.7.1.11
   ITP + D-fructose-6-phosphate → H+ + IDP + D-fructose-1,6-bisphosphate  (cytosol)
   Genes: k141_691421_1087_143

5. D-Ribulose-5-phosphate 3-epimerase (rxn01116_c0), EC 5.1.3.1
   D-Ribulose5-phosphate ⇌ D-Xylulose5-phosphate  (cytosol)
   Genes: k141_828888_1473_2108

6. ATP:Sedoheptulose 7-phosphate 1-phosphotransferase (rxn01343_c0), EC 2.7.1.11
   ATP + Sedoheptulose7-phosphate → ADP + H+ + Sedoheptulose 1,7-bisphosphate  (cytosol)
   Genes: k141_691421_1087_143

7. CTP:Sedoheptulose 7-phosphate 1-phosphotransferase (rxn01346_c0), EC 2.7.1.11
   CTP + Sedoheptulose7-phosphate → H+ + CDP + Sedoheptulose 1,7-bisphosphate  (cytosol)
   Genes: k141_691421_1087_143

8. UTP:Sedoheptulose 7-phosphate 1-phosphotransferase (rxn01347_c0), EC 2.7.1.11
   UTP + Sedoheptulose7-phosphate → H+ + UDP + Sedoheptulose 1,7-bisphosphate  (cytosol)
   Genes: k141_691421_1087_143

9. ITP:Sedoheptulose 7-phosphate 1-phosphotransferase (rxn01348_c0), EC 2.7.1.11
   ITP + Sedoheptulose7-phosphate → H+ + IDP + Sedoheptulose 1,7-bisphosphate  (cytosol)
   Genes: k141_691421_1087_143

10. ATP:D-tagatose-6-phosphate 1-phosphotransferase (rxn02314_c0), EC 2.7.1.11
   ATP + D-Tagatose 6-phosphate → ADP + H+ + D-Tagatose 1,6-biphosphate  (cytosol)
   Genes: k141_691421_1087_143

11. CTP:D-Tagatose 6-phosphate 1-phosphotransferase (rxn02315_c0), EC 2.7.1.11
   CTP + D-Tagatose 6-phosphate → H+ + CDP + D-Tagatose 1,6-biphosphate  (cytosol)
   Genes: k141_691421_1087_143

12. UTP:D-Tagatose 6-phosphate 1-phosphotransferase (rxn02316_c0), EC 2.7.1.11
   UTP + D-Tagatose 6-phosphate → H+ + UDP + D-Tagatose 1,6-biphosphate  (cytosol)
   Genes: k141_691421_1087_143

13. ITP:D-Tagatose 6-phosphate 1-phosphotransferase (rxn02317_c0), EC 2.7.1.11
   ITP + D-Tagatose 6-phosphate → H+ + IDP + D-Tagatose 1,6-biphosphate  (cytosol)
   Genes: k141_691421_1087_143

14. CTP:D-fructose-6-phosphate 1-phosphotransferase (rxn15063_c0), EC 2.7.1.11
   CTP + 6-O-phosphonato-beta-D-fructofuranose → H+ + CDP + 1,6-di-O-phosphonato-beta-D-fructofuranose  (cytosol)
   Genes: k141_691421_1087_143

15. UTP:D-fructose-6-phosphate 1-phosphotransferase (rxn15065_c0), EC 2.7.1.11
   UTP + 6-O-phosphonato-beta-D-fructofuranose → H+ + UDP + 1,6-di-O-phosphonato-beta-D-fructofuranose  (cytosol)
   Genes: k141_691421_1087_143

16. ITP:D-fructose-6-phosphate 1-phosphotransferase (rxn15066_c0), EC 2.7.1.11
   ITP + 6-O-phosphonato-beta-D-fructofuranose → H+ + IDP + 1,6-di-O-phosphonato-beta-D-fructofuranose  (cytosol)
   Genes: k141_691421_1087_143

17. ATP:D-fructose-6-phosphate 1-phosphotransferase (rxn15493_c0), EC 2.7.1.11
   ATP + 6-O-phosphonato-beta-D-fructofuranose → ADP + H+ + 1,6-di-O-phosphonato-beta-D-fructofuranose  (cytosol)
   Genes: k141_691421_1087_143

18. Ribulose Phosphate 3 Epimerase (rxn33862_c0), EC 5.1.3.1
   L-ribulose-5-phosphate ⇌ L-Xylulose 5-phosphate  (cytosol)
   Genes: k141_828888_1473_2108